One subsystem of EMBL GEMs Actinomyces timonensis DSM 23838 7400942, a genome-scale metabolic model of Actinomyces timonensis DSM 23838 7400942: 11 reactions and 11 genes.
The model file names no subsystems; reactions are grouped by the subsystem or pathway that their identifiers have in BiGG, VMH, KEGG or MetaCyc, so a group may be only a fragment of its pathway.

reaction | equation | compartment | EC | gene rule | PMID
2-dehydro-3-deoxy-phosphogluconate aldolase | 2-Dehydro-3-deoxy-D-gluconate 6-phosphate → Glyceraldehyde 3-phosphate + Pyruvate | cytosol | 4.1.2.55 | - | -
Transaldolase | Glyceraldehyde 3-phosphate + Sedoheptulose 7-phosphate ⇌ D-Erythrose 4-phosphate + D-Fructose 6-phosphate | cytosol | 2.2.1.2 | WP_017177242.1 | -
Sedoheptulose 1,7-bisphosphate D-glyceraldehyde-3-phosphate-lyase | Sedoheptulose 1,7-bisphosphate ⇌ Dihydroxyacetone phosphate + D-Erythrose 4-phosphate | cytosol | 4.1.2.13 | WP_017177773.1 | -
Transketolase | D-Erythrose 4-phosphate + D-Xylulose 5-phosphate ⇌ D-Fructose 6-phosphate + Glyceraldehyde 3-phosphate | cytosol | 2.2.1.1 | WP_017177398.1 | -
Transketolase | Alpha-D-Ribose 5-phosphate + D-Xylulose 5-phosphate ⇌ Glyceraldehyde 3-phosphate + Sedoheptulose 7-phosphate | cytosol | 2.2.1.1 | WP_017177398.1 | -
Phosphofructokinase (s7p) | ATP + Sedoheptulose 7-phosphate → ADP + H+ + Sedoheptulose 1,7-bisphosphate | cytosol | 2.7.1.11 | WP_017179218.1 | -
Glucose 6-phosphate dehydrogenase | D-Glucose 6-phosphate + NADP+ ⇌ 6-phospho-D-glucono-1,5-lactone + H+ + NADPH | cytosol | 1.1.1.49 | WP_017178588.1 | -
6-phosphogluconolactonase | 6-phospho-D-glucono-1,5-lactone + H2O → 6-Phospho-D-gluconate + H+ | cytosol | 3.1.1.31 | WP_017178586.1 | -
Phosphogluconate dehydrogenase | 6-Phospho-D-gluconate + NADP+ → CO2 + NADPH + D-Ribulose 5-phosphate | cytosol | 1.1.1.44 | WP_017178589.1 | -
Ribulose 5-phosphate 3-epimerase | D-Ribulose 5-phosphate ⇌ D-Xylulose 5-phosphate | cytosol | 5.1.3.1 | WP_017178624.1 | -
Ribose-5-phosphate isomerase | Alpha-D-Ribose 5-phosphate ⇌ D-Ribulose 5-phosphate | cytosol | 5.3.1.6 | WP_017177397.1 or WP_017178884.1 or WP_017179237.1 | -

Genes: WP_017177773.1, WP_017178588.1, WP_017178589.1, WP_017179218.1, WP_017178586.1, WP_017178624.1, WP_017177397.1, WP_017178884.1, WP_017179237.1, WP_017177242.1, WP_017177398.1

Subsystem: Pentose phosphate pathway